# Cardiolipin Biosynthesis CL(18:2(9Z,12Z)/16:1(9Z)/20:5(5Z,8Z,11Z,14Z,17Z)/20:4(5Z,8Z,11Z,14Z)) (SMP0217165)

Organism: Homo sapiens
Category: Metabolic

## Description
Cardiolipin (CL) is an important component of the inner mitochondrial membrane where it constitutes about 20% of the total lipid composition. It is essential for the optimal function of numerous enzymes that are involved in mitochondrial energy metabolism (Wikipedia). Cardiolipin biosynthesis occurs mainly in the mitochondria, but there also exists an alternative synthesis route for CDP-diacylglycerol that takes place in the endoplasmic reticulum. This second route may supplement this pathway. All membrane-localized enzymes are coloured dark green in the image. First, dihydroxyacetone phosphate (or glycerone phosphate) from glycolysis is used by the cytosolic enzyme glycerol-3-phosphate dehydrogenase [NAD(+)] to synthesize sn-glycerol 3-phosphate. Second, the mitochondrial outer membrane enzyme glycerol-3-phosphate acyltransferase esterifies an acyl-group to the sn-1 position of sn-glycerol 3-phosphate to form 1-acyl-sn-glycerol 3-phosphate (lysophosphatidic acid or LPA). Third, the enzyme 1-acyl-sn-glycerol-3-phosphate acyltransferase converts LPA into phosphatidic acid (PA or 1,2-diacyl-sn-glycerol 3-phosphate) by esterifying an acyl-group to the sn-2 position of the glycerol backbone. PA is then transferred to the inner mitochondrial membrane to continue cardiolipin synthesis. Fourth, magnesium-dependent phosphatidate cytidylyltransferase catalyzes the conversion of PA into CDP-diacylglycerol. Fifth, CDP-diacylglycerol--glycerol-3-phosphate 3-phosphatidyltransferase synthesizes phosphatidylglycerophosphate (PGP). Sixth, phosphatidylglycerophosphatase and protein-tyrosine phosphatase dephosphorylates PGP to form phosphatidylglycerol (PG). Last, cardiolipin synthase catalyzes the synthesis of cardiolipin by transferring a phosphatidyl group from a second CDP-diacylglycerol to PG. It requires a divalent metal cation cofactor.

## References
PMID 16678169, PMID 21173190, PMID 22409430, PMID 18238778, PMID 16460752, PMID 24549054, PMID 7772607, PMID 14702039, PMID 17974005